One subsystem of 357276.0 (lanl/friendlyNets), a genome-scale metabolic model of Phocaeicola dorei: 10 reactions and 13 genes.
The model file names no subsystems; reactions are grouped by the subsystem or pathway that their identifiers have in BiGG, VMH, KEGG or MetaCyc, so a group may be only a fragment of its pathway.

reaction | equation | compartment | EC | gene rule | PMID
maltose glucohydrolase | Maltose + H2O → 2 D-Glucose | cytosol | 3.2.1.20 | WP_008654549.1 or WP_117682191.1 or WP_087338877.1 or WP_032933519.1 | -
Amylomaltase (maltotetraose) | Maltose + Maltotetraose ⇌ D-Glucose + Maltopentaose | cytosol | 2.4.1.25, 2.4.1.8, 3.2.1.20 | WP_008655564.1 | -
Maltose:phosphate 1-beta-D-glucosyltransferase | Phosphate + Maltose ⇌ beta-D-Glucose 1-phosphate + D-Glucose | cytosol | 2.4.1.8 | glgP | -
Amylomaltase (maltopentaose) | Maltose + Maltopentaose ⇌ Maltohexaose + D-Glucose | cytosol | 2.4.1.25, 2.4.1.8, 3.2.1.20 | WP_008655564.1 | -
Amylomaltase (maltotriose) | Amylotriose + Maltose ⇌ D-Glucose + Maltotetraose | cytosol | 2.4.1.25, 2.4.1.8, 3.2.1.20 | WP_008655564.1 | -
alpha,alpha-Trehalose glucohydrolase | H2O + TRHL ⇌ 2 D-Glucose | cytosol | 3.2.1.28 | WP_117682093.1 or WP_117682093.1 | -
beta-D-Glucose 1-phosphate 1,6-phosphomutase | beta-D-Glucose 1-phosphate ⇌ beta-D-Glucose 6-phosphate | cytosol | 5.4.2.6 | WP_117681956.1 | -
Trehalose-6-phosphate phosphohydrolase | Trehalose 6-phosphate + H2O → TRHL + Phosphate | cytosol | 3.1.3.12 | WP_022185642.1 | -
Sucrose 6-phosphate fructohydrolase | 6-Phosphosucrose + H2O ⇌ D-glucose-6-phosphate + D-Fructose | cytosol | 3.2.1.26 | WP_087337098.1 | -
cellobiose glucohydrolase | CELB + H2O → 2 D-Glucose | cytosol | 3.2.1.21, 3.2.1.74 | WP_038607658.1 or WP_117682258.1 or GKD17_RS22395 | -

Subsystem: Starch and sucrose metabolism